One subsystem of AGORA2 Streptococcus agalactiae GB00963, a genome-scale metabolic model of Streptococcus agalactiae GB00963, version 2.01: 20 reactions and 2 genes.

- chorismate → 4-hydroxybenzoate + Pyruvate in the cytosol. Chorismate pyruvate lyase (EC 4.1.3.40), no gene assigned.
- 4-hydroxybenzoate + all-trans-Octaprenyl diphosphate → 3-Octaprenyl-4-hydroxybenzoate + Diphosphate in the cytosol. Hydroxybenzoate octaprenyltransferase (EC 2.5.1.39), no gene assigned.
- 3-Octaprenyl-4-hydroxybenzoate + proton → 2-Octaprenylphenol + Carbon dioxide in the cytosol. Octaprenyl-hydroxybenzoate decarboxylase (EC 4.1.1.-), no gene assigned.
- 2-Octaprenylphenol + 2 ATP + 3 Water + Nicotinamide adenine dinucleotide → 2-Octaprenyl-6-hydroxyphenol + 2 ADP + 3 proton + Nicotinamide adenine dinucleotide - reduced + 2 hydrogenphosphate in the cytosol. 2-Octaprenylphenol hydroxylase (anaerobic), no gene assigned.
- 2-Octaprenyl-6-hydroxyphenol + S-Adenosyl-L-methionine → 2-Octaprenyl-6-methoxyphenol + S-Adenosyl-L-homocysteine + proton in the cytosol. 2-octaprenyl-6-hydroxyphenol methylase (EC 2.1.1.222, 2.1.1.64), no gene assigned.
- 2-Octaprenyl-6-methoxyphenol + 2 ATP + 3 Water + Nicotinamide adenine dinucleotide → 2-Octaprenyl-6-methoxy-1,4-benzoquinol + 2 ADP + 3 proton + Nicotinamide adenine dinucleotide - reduced + 2 hydrogenphosphate in the cytosol. 2-octaprenyl-6-methoxyphenol hydroxylase (anaerobic) (EC 1.14.13.-), no gene assigned.
- 2-Octaprenyl-6-methoxy-1,4-benzoquinol + S-Adenosyl-L-methionine → 2-Octaprenyl-3-methyl-6-methoxy- 1,4-benzoquinol + S-Adenosyl-L-homocysteine + proton in the cytosol. 2-Octaprenyl-6-methoxy-benzoquinol methylase (EC 2.1.1.201), no gene assigned.
- 2-Octaprenyl-3-methyl-6-methoxy- 1,4-benzoquinol + 2 ATP + 3 Water + Nicotinamide adenine dinucleotide → 2-Octaprenyl-3-methyl-5-hydroxy-6-methoxy-1,4-benzoquinol + 2 ADP + 3 proton + Nicotinamide adenine dinucleotide - reduced + 2 hydrogenphosphate in the cytosol. 2-Octaprenyl-3-methyl-6-methoxy-1,4-benzoquinol hydroxylase (anaerobic) (EC 1.14.13.-), no gene assigned.
- 2-Octaprenyl-3-methyl-5-hydroxy-6-methoxy-1,4-benzoquinol + S-Adenosyl-L-methionine → S-Adenosyl-L-homocysteine + proton + Ubiquinol-8 in the cytosol. 3-Dimethylubiquinonol 3-methyltransferase (EC 2.1.1.64), no gene assigned.
- S-Adenosyl-L-homocysteine + proton + Menaquinone 7 → 2-Demethylmenaquinone 7 + S-Adenosyl-L-methionine in the cytosol. S-adenosylmethione:2-demthylmenaquinone methyltransferase (menaquinone 7), reversed (EC 2.1.1.163), no gene assigned.
- 2-Demethylmenaquinone 7 + Carbon dioxide + Nicotinamide adenine dinucleotide - reduced + Diphosphate → 1,4-Dihydroxy-2-naphthoate + all-trans-Heptaprenyl diphosphate + Nicotinamide adenine dinucleotide in the cytosol. 1,4-dihydroxy-2-naphthoate polyprenyltransferase (EC 2.5.1.74), no gene assigned.
- 1,4-Dihydroxy-2-naphthoate + Phytyl diphosphate ⇌ Carbon dioxide + Demethylphylloquinone + proton + Diphosphate in the cytosol. 1,4-dihydroxy-2-naphthoate octaprenyltransferase (EC 2.5.1.74), encoded by QOR44_RS08485 [WP_000174552.1].
- 1,4-Dihydroxy-2-naphthoate + all-trans-Octaprenyl diphosphate → 2-Demethylmenaquinone 8 + Carbon dioxide + proton + Diphosphate in the cytosol. 1,4-dihydroxy-2-naphthoate octaprenyltransferase, encoded by 1154963.3.1056.peg.
- 2-Demethylmenaquinone 8 + S-Adenosyl-L-methionine → S-Adenosyl-L-homocysteine + proton + Menaquinone 8 in the cytosol. S-adenosylmethione:2-demthylmenaquinone methyltransferase (menaquinone 8), no gene assigned.
- 1,4-Dihydroxy-2-naphthoate + proton + all-trans-Octaprenyl diphosphate → 2-Demethylmenaquinol 8 + Carbon dioxide + Diphosphate in the cytosol. 1,4-dihydroxy-2-naphthoate octaprenyltransferase (EC 2.5.1.74), encoded by QOR44_RS08485 [WP_000174552.1].
- 2-Oxoglutarate + proton + Isochorismate ⇌ 2-Succinyl-6-hydroxy-2,4-cyclohexadiene-1-carboxylate + Carbon dioxide + Pyruvate in the cytosol. 2 succinyl 6 hydroxy 2 4 cyclohexadiene 1 carboxylate synthase (EC 4.2.99.20, 2.2.1.9), no gene assigned.
- 2-Succinyl-6-hydroxy-2,4-cyclohexadiene-1-carboxylate → Water + o-Succinylbenzoate in the cytosol. O-succinylbenzoate-CoA synthase (EC 4.2.1.-), no gene assigned.
- ATP + Coenzyme A + o-Succinylbenzoate → AMP + Diphosphate + O-Succinylbenzoyl-CoA in the cytosol. o-succinylbenzoate-CoA ligase (EC 6.2.1.26), no gene assigned.
- O-Succinylbenzoyl-CoA → Coenzyme A + 1,4-Dihydroxy-2-naphthoate in the cytosol. naphthoate synthase (EC 4.1.3.36), no gene assigned.
- chorismate ⇌ Isochorismate in the cytosol. isochorismate synthase (EC 5.4.99.6), no gene assigned.

Genes: QOR44_RS08485, 1154963.3.1056.peg

Subsystem: Ubiquinone and other terpenoid-quinone biosynthesis